One subsystem of reduced_model_S40 (LewisLabUCSD/iCHO3K), a genome-scale metabolic model of an organism or community that the file does not name: 7 reactions and 16 genes.

- 3 h2o + 4-imidazolone-5-propanoate <=> H+ + ammonium + 4-oxoglutaramate + formate in the cytosol. non-enzymatic, no gene assigned.
- H+ + l-histidine => co2 + histamine extracellular in the cytosol. histidine decarboxylase (EC 4.1.1.22, 4.1.1.28), encoded by Ddc or Hdc.
- s-adenosyl-l-methionine + histamine extracellular => H+ + s-adenosyl-l-homocysteine + n-methylhistamine in the cytosol. S-Adenosyl-L-methionine:histamine N-tele-methyltransferase (EC 2.1.1.8), encoded by LOC100759779 or LOC100761300.
- h2o + o2 + n-methylhistamine => ammonium + hydrogen peroxide + 3-methylimidazole acetaldehyde in the cytosol. N-Methylhistamine:oxygen oxidoreductase (deaminating), encoded by LOC100771382 or Aoc3 or Aoc2 or LOC100763954.
- h2o + NAD+ + 3-methylimidazole acetaldehyde => 2 H+ + NADH + 3-methylimidazoleacetic acid in the cytosol. 3-Methylimidazole acetaldehyde:NAD+ oxidoreductase, encoded by LOC100757371 or LOC100755596 or Maob or LOC100756470 or Aldh1a3 or Aldh3b2.
- h2o + 4-imidazolone-5-propanoate => H+ + n-formimidoyl-l-glutamate in the cytosol. imidazolonepropionase (EC 3.5.2, 3.5.2.7), encoded by Amdhd1.
- H+ + 5,6,7,8-tetrahydrofolate + n-formimidoyl-l-glutamate => l-glutamate(1-) + 5-formiminotetrahydrofolate in the cytosol. Glutamate formimidoyltransferase (EC 2.1.2.5, 4.3.1.4), encoded by Ftcd.

Subsystem: HISTIDINE METABOLISM